Phenylalanine metabolism in Enterococcus faecalis RC73
Subsystem of AGORA2 Enterococcus faecalis RC73, a genome-scale metabolic model of Enterococcus faecalis RC73, version 2.01. It holds 11 reactions and 13 genes.

1. 3-deoxy-D-arabino-heptulosonate 7-phosphate synthetase (DDPA), EC 4.1.2.15
   D-Erythrose 4-phosphate + H2O + Phosphoenolpyruvate -> 2-Dehydro-3-deoxy-D-arabino-heptonate 7-phosphate + phosphate  (cytosol)
   Genes: unknown genes and UOE_RS14455

2. 3-dehydroquinate synthase (DHQS), EC 4.2.3.4
   2-Dehydro-3-deoxy-D-arabino-heptonate 7-phosphate -> 3-Dehydroquinate + phosphate  (cytosol)
   Genes: UOE_RS14460

3. 3-dehydroquinate dehydratase, irreversible (DHQTi), EC 4.2.1.10
   3-Dehydroquinate -> 3-Dehydroshikimate + H2O  (cytosol)
   Genes: UOE_RS15250

4. shikimate dehydrogenase (SHK3Dr), EC 1.1.1.25
   3-Dehydroshikimate + H+ + NADPH <-> NADP+ + Shikimate  (cytosol)
   Genes: UOE_RS14450

5. shikimate kinase (SHKK), EC 2.7.1.71
   ATP + Shikimate -> ADP + H+ + Shikimate 5-phosphate  (cytosol)
   Genes: 1158678.3.1521_1.peg

6. 3-phosphoshikimate 1-carboxyvinyltransferase (PSCVT), EC 2.5.1.19
   Phosphoenolpyruvate + Shikimate 5-phosphate <-> 5-O-(1-Carboxyvinyl)-3-phosphoshikimate + phosphate  (cytosol)
   Genes: 1158678.3.1520.peg

7. chorismate synthase (CHORS), EC 4.2.3.5
   5-O-(1-Carboxyvinyl)-3-phosphoshikimate -> chorismate + phosphate  (cytosol)
   Genes: 1158678.3.1518.peg

8. chorismate mutase (CHORM), EC 5.4.99.5
   chorismate -> Prephenate  (cytosol)
   Genes: 1158678.3.2612_10.peg or 1158678.3.267_10.peg

9. L-arogenate:2-oxoglutarate aminotransferase (LARGNAT), EC 2.6.1.57
   L-Arogenate + Oxaloacetate <-> L-aspartate + Prephenate  (cytosol)
   Genes: 1158678.3.170_21.peg or 1158678.3.2074_21.peg or 1158678.3.846_21.peg

10. prephenate dehydratase (PPNDH), EC 4.2.1.51
   H+ + Prephenate -> CO2 + H2O + keto-phenylpyruvate  (cytosol)
   Genes: 1158678.3.1522_13.peg

11. Phenylalanine Transaminase (PHETA1), EC 2.6.1.1, 2.6.1.42, 2.6.1.5, 2.6.1.57, 2.6.1.58, 2.6.1.9
   2-Oxoglutarate + L-phenylalanine <-> L-glutamate + keto-phenylpyruvate  (cytosol)
   Genes: 1158678.3.170_21.peg or 1158678.3.2074_21.peg or 1158678.3.846_21.peg